Cofactor and Prosthetic Group Metabolism in an organism or community that the file does not name
Subsystem of 1357 (emmaatlls/git_repository_emma), a genome-scale metabolic model of an organism or community that the file does not name. It holds 3 reactions and 9 genes.
The model file names no subsystems; reactions are grouped by the subsystem or pathway that their identifiers have in BiGG, VMH, KEGG or MetaCyc, so a group may be only a fragment of its pathway.

reaction | equation | compartment | EC | gene rule | PMID
THIORDXi: Hydrogen peroxide reductase (thioredoxin) | Hydrogen peroxide + Reduced thioredoxin => 2 H2O + Oxidized thioredoxin | cytosol | 1.11.1.15, 1.11.1.16 | DGOLGJ_00334 or DGOLGJ_03640 or DGOLGJ_03676 or DGOLGJ_03728 or (DGOLGJ_02856 and DGOLGJ_04754) or (DGOLGJ_03640 and DGOLGJ_04839) or (DGOLGJ_03728 and DGOLGJ_04754) or (DGOLGJ_03728 and DGOLGJ_04839) or (DGOLGJ_03972 and DGOLGJ_04754) | -
GCVHADPr: GcvH-L complex ADP ribosylation | N-Lipoyl gcvh-L protein + Nicotinamide adenine dinucleotide => N-Lipoyl ADP-ribose gcvh-L protein + Nicotinamide | cytosol | - | - | -
GCVHRADPr: GcvH-L complex reverse ADP ribosylation | N-Lipoyl ADP-ribose gcvh-L protein + H2O => ADPribose + N-Lipoyl gcvh-L protein + H+ | cytosol | - | DGOLGJ_04592 | -